EMBL GEMs Methylomonas koyamae JCM 16701: Nitrogen metabolism
Organism: Methylomonas koyamae JCM 16701
7 reactions and 4 genes.
The model file names no subsystems; reactions are grouped by the subsystem or pathway that their identifiers have in BiGG, VMH, KEGG or MetaCyc, so a group may be only a fragment of its pathway.

reaction | equation | compartment | EC | gene rule | PMID
AGMDA: Agmatine deaminase | Agmatine + H2O -> H+ + Ammonium + N-Carbamoylputrescine | cytosol | 3.5.3.12 | WP_054763530.1 | -
CBPAH: N-carbamoylputrescine amidohydrolase | 2 H+ + 2 H2O + N-Carbamoylputrescine -> Bicarbonate + Ammonium + Putrescine | cytosol | - | WP_054763529.1 | -
CYNTAH: Cyanate aminohydrolase | Cyanate + 3 H+ + Bicarbonate -> 2 CO2 + Ammonium | cytosol | 4.2.1.104 | WP_054763667.1 | -
CBMKr: Carbamate kinase | ATP + CO2 + Ammonium <-> ADP + Carbamoyl phosphate + 2 H+ | cytosol | 2.7.2.2 | - | -
H2CO3D: Carboxylic acid dissociation | CO2 + H2O <-> Carbonic acid | cytosol | - | WP_054763032.1 | -
NO3R1bpp: Nitrate reductase (Ubiquinol-8) | Ubiquinol-8 [cytosol] + Nitrate [periplasm] -> Ubiquinone-8 [cytosol] + H2O [periplasm] + Nitrite [periplasm] | several | - | - | -
NTRIR3pp: Nitrite Reductase (Ubiquinole-8, periplasm) | 3 Ubiquinol-8 [cytosol] + 2 H+ [periplasm] + Nitrite [periplasm] -> 3 Ubiquinone-8 [cytosol] + 2 H2O [periplasm] + Ammonium [periplasm] | several | - | - | -

Genes: WP_054763530.1, WP_054763529.1, WP_054763667.1, WP_054763032.1